A KEGG organism pathway
Organism: Bdellovibrio bacteriovorus W (Prokaryotes > Bacteria > Bdellovibrionota > Bdellovibrio)
The steps and any description are KEGG's general ones. This genome's genes are matched to them by orthology.

[Reactions]
* Nitrite => Nitric oxide. Nitric oxide + H2O + Ferricytochrome c <=> Nitrite + Ferrocytochrome c + H+ (R00783, EC 1.7.2.1). Catalysed by nitrite reductase (NO-forming): BDW_09585.
* Nitrite => Nitric oxide. Nitric oxide + H2O + Oxidized azurin <=> Nitrite + Reduced azurin + H+ (R00785, EC 1.7.2.1). Catalysed by nitrite reductase (NO-forming): BDW_09585.
* Ammonia => L-Glutamine. ATP + L-Glutamate + Ammonia <=> ADP + Orthophosphate + L-Glutamine (R00253, EC 6.3.1.2). Catalysed by glutamine synthetase: BDW_00935.
* L-Glutamate <=> Ammonia. L-Glutamate + NAD+ + H2O <=> 2-Oxoglutarate + Ammonia + NADH + H+ (R00243, EC 1.4.1.3). Catalysed by glutamate dehydrogenase (NAD(P)+): BDW_02495.
* L-Glutamate <=> Ammonia. L-Glutamate + NADP+ + H2O <=> 2-Oxoglutarate + Ammonia + NADPH + H+ (R00248, EC 1.4.1.3). Catalysed by glutamate dehydrogenase (NAD(P)+): BDW_02495.
* CO2 => HCO3-. HCO3- + H+ <=> CO2 + H2O (R10092, EC 4.2.1.1). Catalysed by carbonic anhydrase: BDW_06170, BDW_13615.
* 2-Nitropropane => Nitrite. Ethylnitronate + Oxygen + Reduced FMN <=> Acetaldehyde + Nitrite + FMN + H2O (R00025, EC 1.13.12.16). Catalysed by nitronate monooxygenase: BDW_07970, BDW_13395.

Name of this pathway: Nitrogen metabolism - Bdellovibrio bacteriovorus W
KEGG pathway bbw00910
Class: Metabolism > Energy metabolism
